Sesquiterpenoid and triterpenoid biosynthesis - Tolypothrix sp. PCC 7712
KEGG pathway toz00909
Organism: Tolypothrix sp. PCC 7712 (Prokaryotes > Bacteria > Cyanobacteriota > Tolypothrix)
Projected from a reference pathway through KEGG orthologs, so not all of it need apply to this organism.
Class: Metabolism > Metabolism of terpenoids and polyketides

Reactions:
* trans,trans-Farnesyl diphosphate => Presqualene diphosphate. 2 trans,trans-Farnesyl diphosphate <=> Diphosphate + Presqualene diphosphate (R00702, EC 2.5.1.21). Catalysed by farnesyl-diphosphate farnesyltransferase: HGR01_21105.
* Presqualene diphosphate => Squalene. Presqualene diphosphate + NADPH + H+ <=> Diphosphate + Squalene + NADP+ (R02872, EC 2.5.1.21). Catalysed by farnesyl-diphosphate farnesyltransferase: HGR01_21105.
* Squalene <=> Diploptene (R07322, EC 5.4.99.17). Catalysed by squalene-hopene/tetraprenyl-beta-curcumene cyclase: shc (HGR01_25095).
* Squalene => Diplopterol. Squalene + H2O <=> Diplopterol (R07323, EC 4.2.1.129). Catalysed by squalene-hopene/tetraprenyl-beta-curcumene cyclase: shc.
